Fatty acid elongation in Bacillus clausii (strain KSM-K16)
Subsystem of Path2Models BMID000000140784, a genome-scale metabolic model of Bacillus clausii (strain KSM-K16). It holds 20 reactions and 13 genes.
The model assigns no subsystems; reactions are grouped by the KEGG pathway of their KEGG reaction, so a group may be only a fragment of its pathway. Arrows are two-way because the pipeline did not curate directions.

- CoA + 3-oxohexanoyl-CoA <-> acetyl-CoA(4-) + butanoyl-CoA in the intracellular. butanoyl-CoA:acetyl-CoA C-butanoyltransferase (EC 2.3.1.155, 2.3.1.16, 2.3.1.9), encoded by ABC0345 or ABC3617 or ABC3891 or ABC2989.
- CoA + 3-oxooctanoyl-CoA <-> acetyl-CoA(4-) + hexanoyl-CoA in the intracellular. Hexanoyl-CoA:acetyl-CoA C-acyltransferase (EC 2.3.1.155, 2.3.1.16, 2.3.1.9), encoded by ABC2989.
- CoA + 3-oxodecanoyl-CoA <-> acetyl-CoA(4-) + octanoyl-CoA(4-) in the intracellular. Octanoyl-CoA:acetyl-CoA C-acyltransferase (EC 2.3.1.155, 2.3.1.16, 2.3.1.9), encoded by ABC2989.
- CoA + 3-oxolauroyl-CoA <-> acetyl-CoA(4-) + decanoyl-CoA in the intracellular. Decanoyl-CoA:acetyl-CoA C-acyltransferase (EC 2.3.1.155, 2.3.1.16, 2.3.1.9), encoded by ABC2989.
- CoA + 3-oxotetradecanoyl-CoA <-> acetyl-CoA(4-) + lauroyl-CoA(4-) in the intracellular. Lauroyl-CoA:acetyl-CoA C-acyltransferase (EC 2.3.1.155, 2.3.1.16, 2.3.1.9), encoded by ABC2989.
- CoA + 3-oxopalmitoyl-CoA(4-) <-> acetyl-CoA(4-) + myristoyl-CoA(4-) in the intracellular. myristoyl-CoA:acetylCoA C-myristoyltransferase (EC 2.3.1.155, 2.3.1.16, 2.3.1.9), encoded by ABC2989.
- H(+) + NADPH + trans-hex-2-enoyl-CoA <-> NADP(+) + hexanoyl-CoA in the intracellular. trans-Hex-2-enoyl-CoA reductase (EC 1.3.1.38, 1.3.1.8), encoded by ABC1506.
- H(+) + NADH(2-) + 3-oxohexanoyl-CoA <-> (S)-3-hydroxyhexanoyl-CoA + NAD(+) in the intracellular. (S)-hydroxyhexanoyl-CoA:NAD+ oxidoreductase (EC 1.1.1.211, 1.1.1.35), encoded by ABC2990.
- H2O + trans-hex-2-enoyl-CoA <-> (S)-3-hydroxyhexanoyl-CoA in the intracellular. (S)-Hydroxyhexanoyl-CoA hydro-lyase (EC 4.2.1.-, 4.2.1.17, 4.2.1.74), encoded by ABC2671.
- H(+) + NADH(2-) + 3-oxooctanoyl-CoA <-> (S)-3-hydroxyoctanoyl-CoA + NAD(+) in the intracellular. (S)-hydroxyoctanoyl-CoA:NAD+ oxidoreductase (EC 1.1.1.211, 1.1.1.35), encoded by ABC2990.
- H2O + trans-oct-2-enoyl-CoA <-> (S)-3-hydroxyoctanoyl-CoA in the intracellular. (S)-Hydroxyoctanoyl-CoA hydro-lyase (EC 4.2.1.17, 4.2.1.74), encoded by ABC2671.
- H(+) + NADH(2-) + 3-oxodecanoyl-CoA <-> (S)-3-hydroxydecanoyl-CoA + NAD(+) in the intracellular. (S)-hydroxydecanoyl-CoA:NAD+ oxidoreductase (EC 1.1.1.211, 1.1.1.35), encoded by ABC2990.
- H2O + trans-dec-2-enoyl-CoA <-> (S)-3-hydroxydecanoyl-CoA in the intracellular. (S)-Hydroxydecanoyl-CoA hydro-lyase (EC 4.2.1.17, 4.2.1.74), encoded by ABC2671 or MetaCyc_GHMP_1572_MONOMER or MetaCyc_GHMP_1878_MONOMER or MetaCyc_GHMP_2752_MONOMER or MetaCyc_GHMP_3991_MONOMER.
- H(+) + NADH(2-) + 3-oxolauroyl-CoA <-> (S)-3-hydroxylauroyl-CoA + NAD(+) in the intracellular. (S)-3-hydroxydodecanoyl-CoA:NAD+ oxidoreductase (EC 1.1.1.211, 1.1.1.35), encoded by ABC2990.
- H2O + trans-dodec-2-enoyl-CoA(4-) <-> (S)-3-hydroxylauroyl-CoA in the intracellular. (S)-3-Hydroxydodecanoyl-CoA hydro-lyase (EC 4.2.1.17, 4.2.1.74), encoded by ABC2671.
- H(+) + NADH(2-) + 3-oxotetradecanoyl-CoA <-> (S)-3-hydroxytetradecanoyl-CoA + NAD(+) in the intracellular. (S)-3-Hydroxytetradecanoyl-CoA:NAD+ oxidoreductase (EC 1.1.1.211, 1.1.1.35), encoded by ABC2990.
- H2O + trans-tetradec-2-enoyl-CoA <-> (S)-3-hydroxytetradecanoyl-CoA in the intracellular. (S)-3-Hydroxytetradecanoyl-CoA hydro-lyase (EC 4.2.1.17, 4.2.1.74), encoded by ABC2671.
- H(+) + NADH(2-) + 3-oxopalmitoyl-CoA(4-) <-> NAD(+) + (S)-3-hydroxypalmitoyl-CoA in the intracellular. (S)-3-Hydroxyhexadecanoyl-CoA:NAD+ oxidoreductase (EC 1.1.1.211, 1.1.1.35), encoded by ABC2990.
- H2O + (E)-hexadec-2-enoyl-CoA <-> (S)-3-hydroxypalmitoyl-CoA in the intracellular. (S)-3-Hydroxyhexadecanoyl-CoA hydro-lyase (EC 4.2.1.17, 4.2.1.74), encoded by ABC2671.
- H2O + palmitoyl-CoA <-> H(+) + palmitate + CoA in the intracellular. Palmitoyl-CoA hydrolase (EC 3.1.2.2, 3.1.2.22), encoded by ABC2673 or ABC3618.